# Cardiolipin Biosynthesis CL(10:0/a-13:0/i-15:0/16:0) (PW181167)

Organism: Homo sapiens
Category: Metabolic

## Summary
Cardiolipin (CL) is an important component of the inner mitochondrial membrane where it constitutes about 20% of the total lipid composition. It is essential for the optimal function of numerous enzymes that are involved in mitochondrial energy metabolism (Wikipedia). Cardiolipin biosynthesis occurs mainly in the mitochondria, but there also exists an alternative synthesis route for CDP-diacylglycerol that takes place in the endoplasmic reticulum. This second route may supplement this pathway. All membrane-localized enzymes are coloured dark green in the image. First, dihydroxyacetone phosphate (or glycerone phosphate) from glycolysis is used by the cytosolic enzyme glycerol-3-phosphate dehydrogenase [NAD(+)] to synthesize sn-glycerol 3-phosphate. Second, the mitochondrial outer membrane enzyme glycerol-3-phosphate acyltransferase esterifies an acyl-group to the sn-1 position of sn-glycerol 3-phosphate to form 1-acyl-sn-glycerol 3-phosphate (lysophosphatidic acid or LPA). Third, the enzyme 1-acyl-sn-glycerol-3-phosphate acyltransferase converts LPA into phosphatidic acid (PA or 1,2-diacyl-sn-glycerol 3-phosphate) by esterifying an acyl-group to the sn-2 position of the glycerol backbone. PA is then transferred to the inner mitochondrial membrane to continue cardiolipin synthesis. Fourth, magnesium-dependent phosphatidate cytidylyltransferase catalyzes the conversion of PA into CDP-diacylglycerol. Fifth, CDP-diacylglycerol--glycerol-3-phosphate 3-phosphatidyltransferase synthesizes phosphatidylglycerophosphate (PGP). Sixth, phosphatidylglycerophosphatase and protein-tyrosine phosphatase dephosphorylates PGP to form phosphatidylglycerol (PG). Last, cardiolipin synthase catalyzes the synthesis of cardiolipin by transferring a phosphatidyl group from a second CDP-diacylglycerol to PG. It requires a divalent metal cation cofactor.

## Reactions among these elements
1. Dihydroxyacetone phosphate + NADH => Glycerol 3-phosphate + NAD; enzyme: Glycerol-3-phosphate dehydrogenase [NAD(+)], cytoplasmic (GPD1)
2. Decanoyl-CoA + Glycerol 3-phosphate => Coenzyme A + LysoPA(10:0/0:0); enzyme: Glycerol-3-phosphate acyltransferase (GPAM), glycerol-3-phosphate acyltransferase
3. LysoPA(10:0/0:0) + Anteisotridecanoyl-CoA => Coenzyme A + PA(10:0/a-13:0); enzyme: 1-Acyl-sn-glycerol-3-phosphate acyltransferase epsilon

## Proteins
Glycerol-3-phosphate dehydrogenase [NAD(+)], cytoplasmic (GPD1, P21695); 1-Acyl-sn-glycerol-3-phosphate acyltransferase epsilon (AGPAT5, Q9NUQ2); Phosphatidate cytidylyltransferase 2 (CDS2, O95674); CDP-diacylglycerol--glycerol-3-phosphate 3-phosphatidyltransferase, mitochondrial (PGS1, Q32NB8); Phosphatidylglycerophosphatase and protein-tyrosine phosphatase 1 (PTPMT1, Q8WUK0); Cardiolipin synthase (CRLS1, Q9UJA2); Glycerol-3-phosphate acyltransferase

## Genes in the diagram
GPAM

## Metabolites
Anteisotridecanoyl-CoA; Coenzyme A; Cytidine monophosphate; Cytidine triphosphate; Decanoyl-CoA; Dihydroxyacetone phosphate; Glycerol 3-phosphate; Hydrogen Ion; LysoPA(10:0/0:0); NAD; NADH; PA(10:0/a-13:0); PG(16:0/16:0); Phosphate; Pyrophosphate; Water

## References
PMID 16678169, PMID 21173190, PMID 22409430, PMID 18238778, PMID 16460752